One subsystem of AGORA2 Escherichia coli TW09109, a genome-scale metabolic model of Escherichia coli TW09109, version 2.01: 190 reactions and 31 genes (part 2 of 2).

reaction | equation | compartment | EC | gene rule | PMID
anteisoheptadecanoyl-CDPdiacylglycerolsn-glycerol-3-phosphate 3-phosphatidyltransferase | CDP-1,2-dianteisoheptadecanoylglycerol (14-methyl-hexadecanoyl, anteiso-C17) + Glycerol 3-phosphate => CMP + H+ + Phosphatidylglycerophosphate (14-methyl-hexadecanoyl, anteiso-C17) | cytosol | 2.7.8.5 | ECTW09109_RS12665 or ECTW09109_RS15695 | -
anteisoheptadecanoyl-Phosphatidylglycerophosphate phosphohydrolase | H2O + Phosphatidylglycerophosphate (14-methyl-hexadecanoyl, anteiso-C17) => Phosphatidylglycerol (14-methyl-hexadecanoyl, anteiso-C17) + phosphate | cytosol | 3.1.3.27 | ECTW09109_RS22220 or ECTW09109_RS16215 | -
anteisoheptadecanoyl-CDPdiacylglycerol-serine O-phosphatidyltransferase | CDP-1,2-dianteisoheptadecanoylglycerol (14-methyl-hexadecanoyl, anteiso-C17) + L-serine => CMP + H+ + Phosphatidylserine (14-methyl-hexadecanoyl, anteiso-C17) | cytosol | 2.7.8.8 | ECTW09109_RS08485 | -
anteisoheptadecanoyl-phosphatidylserine decarboxylase | H+ + Phosphatidylserine (14-methyl-hexadecanoyl, anteiso-C17) => CO2 + Phosphatidylethanolamine (14-methyl-hexadecanoyl, anteiso-C17) | cytosol | 4.1.1.65 | ECTW09109_RS00225 | -
isotetradecanoyl-glycerol-3-phosphate O-acyltransferase | Glycerol 3-phosphate + H+ + fa1coa,Iso-C14:0 CoA Isotetradecanoyl-CoA => 1-isotetradecanoyl-sn-glycerol 3-phosphate (12-methyl-tridecanoyl, iso-C14) + CoA | cytosol | 2.3.1.15 | ECTW09109_RS00890 or (ECTW09109_RS17880 and ECTW09109_RS06050) | -
isotetradecanoyl-1-acylglycerol-3-phosphate O-acyltransferase | 1-isotetradecanoyl-sn-glycerol 3-phosphate (12-methyl-tridecanoyl, iso-C14) + fa1coa,Iso-C14:0 CoA Isotetradecanoyl-CoA => CoA + H+ + 1,2-diisotetradecanoyl-sn-glycerol 3-phosphate (12-methyl-tridecanoyl, iso-C14) | cytosol | 2.3.1.51 | ECTW09109_RS06235 | -
isotetradecanoyl-phosphatidate cytidylyltransferase | CTP + H+ + 1,2-diisotetradecanoyl-sn-glycerol 3-phosphate (12-methyl-tridecanoyl, iso-C14) => CDP-1,2-diisotetradecanoylglycerol (12-methyl-tridecanoyl, iso-C14) + Diphosphate | cytosol | 2.7.7.41 | ECTW09109_RS15690 or ECTW09109_RS23505 | -
isotetradecanoyl-CDPdiacylglycerolsn-glycerol-3-phosphate 3-phosphatidyltransferase | CDP-1,2-diisotetradecanoylglycerol (12-methyl-tridecanoyl, iso-C14) + Glycerol 3-phosphate => CMP + H+ + Phosphatidylglycerophosphate (12-methyltridecanoyl, iso-C14) | cytosol | 2.7.8.5 | ECTW09109_RS12665 or ECTW09109_RS15695 | -
isotetradecanoyl-Phosphatidylglycerophosphate phosphohydrolase | H2O + Phosphatidylglycerophosphate (12-methyltridecanoyl, iso-C14) => Phosphatidylglycerol (12-methyltridecanoyl, iso-C14) + phosphate | cytosol | 3.1.3.27 | ECTW09109_RS22220 or ECTW09109_RS16215 | -
isotetradecanoyl-CDPdiacylglycerol-serine O-phosphatidyltransferase | CDP-1,2-diisotetradecanoylglycerol (12-methyl-tridecanoyl, iso-C14) + L-serine => CMP + H+ + Phosphatidylserine (12-methyl-tridecanoyl, iso-C14) | cytosol | 2.7.8.8 | ECTW09109_RS08485 | -
isotetradecanoyl-phosphatidylserine decarboxylase | H+ + Phosphatidylserine (12-methyl-tridecanoyl, iso-C14) => CO2 + Phosphatidylethanolamine (12-methyl-tridecanoyl, iso-C14) | cytosol | 4.1.1.65 | ECTW09109_RS00225 | -
isopentadecanoyl-glycerol-3-phosphate O-acyltransferase | Glycerol 3-phosphate + H+ + fa3coa,Iso-C15:0 CoA Isopentadecanoyl-CoA => 1-isopentadecanoyl-sn-glycerol 3-phosphate (13-methyl-tetradecanoyl, iso-C15) + CoA | cytosol | 2.3.1.15 | ECTW09109_RS00890 or (ECTW09109_RS06050 and ECTW09109_RS17880) | -
isopentadecanoyl-1-acylglycerol-3-phosphate O-acyltransferase | 1-isopentadecanoyl-sn-glycerol 3-phosphate (13-methyl-tetradecanoyl, iso-C15) + fa3coa,Iso-C15:0 CoA Isopentadecanoyl-CoA => CoA + H+ + 1,2-diisopentadecanoyl-sn-glycerol 3-phosphate (13-methyl-tetradecanoyl, iso-C15) | cytosol | 2.3.1.51 | ECTW09109_RS06235 | -
isopentadecanoyl-phosphatidate cytidylyltransferase | CTP + H+ + 1,2-diisopentadecanoyl-sn-glycerol 3-phosphate (13-methyl-tetradecanoyl, iso-C15) => CDP-1,2-diisopentadecanoylglycerol (13-methyl-tetradecanoyl, iso-C15) + Diphosphate | cytosol | 2.7.7.41 | ECTW09109_RS23505 or ECTW09109_RS15690 | -
isopentadecanoyl-CDPdiacylglycerolsn-glycerol-3-phosphate 3-phosphatidyltransferase | CDP-1,2-diisopentadecanoylglycerol (13-methyl-tetradecanoyl, iso-C15) + Glycerol 3-phosphate => CMP + H+ + Phosphatidylglycerophosphate (13-methyltetradecanoyl, iso-C15) | cytosol | 2.7.8.5 | ECTW09109_RS15695 or ECTW09109_RS12665 | -
isopentadecanoyl-Phosphatidylglycerophosphate phosphohydrolase | H2O + Phosphatidylglycerophosphate (13-methyltetradecanoyl, iso-C15) => Phosphatidylglycerol (13-methyltetradecanoyl, iso-C15) + phosphate | cytosol | 3.1.3.27 | ECTW09109_RS22220 or ECTW09109_RS16215 | -
isopentadecanoyl-CDPdiacylglycerol-serine O-phosphatidyltransferase | CDP-1,2-diisopentadecanoylglycerol (13-methyl-tetradecanoyl, iso-C15) + L-serine => CMP + H+ + Phosphatidylserine (13-methyl-tetradecanoyl, iso-C15) | cytosol | 2.7.8.8 | ECTW09109_RS08485 | -
isopentadecanoyl-phosphatidylserine decarboxylase | H+ + Phosphatidylserine (13-methyl-tetradecanoyl, iso-C15) => CO2 + Phosphatidylethanolamine (13-methyl-tetradecanoyl, iso-C15) | cytosol | 4.1.1.65 | ECTW09109_RS00225 | -
isohexadecanoyl-glycerol-3-phosphate O-acyltransferase | Glycerol 3-phosphate + H+ + fa6coa,Iso-C16:0 CoA Isohexadecanoyl-CoA => 1-isohexadecanoyl-sn-glycerol 3-phosphate (14-methyl-pentadecanoyl, iso-C16) + CoA | cytosol | 2.3.1.15 | ECTW09109_RS00890 or (ECTW09109_RS06050 and ECTW09109_RS17880) | -
isohexadecanoyl-1-acylglycerol-3-phosphate O-acyltransferase | 1-isohexadecanoyl-sn-glycerol 3-phosphate (14-methyl-pentadecanoyl, iso-C16) + fa6coa,Iso-C16:0 CoA Isohexadecanoyl-CoA => CoA + H+ + 1,2-diisohexadecanoyl-sn-glycerol 3-phosphate (14-methyl-pentadecanoyl, iso-C16) | cytosol | 2.3.1.51 | ECTW09109_RS06235 | -
isohexadecanoyl-phosphatidate cytidylyltransferase | CTP + H+ + 1,2-diisohexadecanoyl-sn-glycerol 3-phosphate (14-methyl-pentadecanoyl, iso-C16) => CDP-1,2-diisohexadecanoylglycerol (14-methyl-pentadecanoyl, iso-C16) + Diphosphate | cytosol | 2.7.7.41 | ECTW09109_RS15690 or ECTW09109_RS23505 | -
isohexadecanoyl-CDPdiacylglycerolsn-glycerol-3-phosphate 3-phosphatidyltransferase | CDP-1,2-diisohexadecanoylglycerol (14-methyl-pentadecanoyl, iso-C16) + Glycerol 3-phosphate => CMP + H+ + Phosphatidylglycerophosphate (14-methylpentadecanoyl, iso-C16) | cytosol | 2.7.8.5 | ECTW09109_RS15695 or ECTW09109_RS12665 | -
isohexadecanoyl-Phosphatidylglycerophosphate phosphohydrolase | H2O + Phosphatidylglycerophosphate (14-methylpentadecanoyl, iso-C16) => Phosphatidylglycerol (14-methylpentadecanoyl, iso-C16) + phosphate | cytosol | 3.1.3.27 | ECTW09109_RS22220 or ECTW09109_RS16215 | -
isohexadecanoyl-CDPdiacylglycerol-serine O-phosphatidyltransferase | CDP-1,2-diisohexadecanoylglycerol (14-methyl-pentadecanoyl, iso-C16) + L-serine => CMP + H+ + Phosphatidylserine (14-methyl-pentadecanoyl, iso-C16) | cytosol | 2.7.8.8 | ECTW09109_RS08485 | -
isohexadecanoyl-phosphatidylserine decarboxylase | H+ + Phosphatidylserine (14-methyl-pentadecanoyl, iso-C16) => CO2 + Phosphatidylethanolamine (14-methyl-pentadecanoyl, iso-C16) | cytosol | 4.1.1.65 | ECTW09109_RS00225 | -
isoheptadecanoyl-glycerol-3-phosphate O-acyltransferase | Glycerol 3-phosphate + fa11coa, Iso-C17:0 CoA Isoheptadecanoyl-CoA => 1-isoheptadecanoyl-sn-glycerol 3-phosphate (15-methyl-hexadecanoyl, iso-C17) + CoA | cytosol | 2.3.1.15 | ECTW09109_RS00890 or (ECTW09109_RS06050 and ECTW09109_RS17880) | -
isoheptadecanoyl-1-acylglycerol-3-phosphate O-acyltransferase | 1-isoheptadecanoyl-sn-glycerol 3-phosphate (15-methyl-hexadecanoyl, iso-C17) + fa11coa, Iso-C17:0 CoA Isoheptadecanoyl-CoA => CoA + 1,2-diisoheptadecanoyl-sn-glycerol 3-phosphate (15-methyl-hexadecanoyl, iso-C17) | cytosol | 2.3.1.51 | ECTW09109_RS06235 | -
isoheptadecanoyl-phosphatidate cytidylyltransferase | CTP + H+ + 1,2-diisoheptadecanoyl-sn-glycerol 3-phosphate (15-methyl-hexadecanoyl, iso-C17) => CDP-1,2-diisoheptadecanoylglycerol (15-methyl-hexadecanoyl, iso-C17) + Diphosphate | cytosol | 2.7.7.41 | ECTW09109_RS15690 or ECTW09109_RS23505 | -
isoheptadecanoyl-CDPdiacylglycerolsn-glycerol-3-phosphate 3-phosphatidyltransferase | CDP-1,2-diisoheptadecanoylglycerol (15-methyl-hexadecanoyl, iso-C17) + Glycerol 3-phosphate => CMP + H+ + Phosphatidylglycerophosphate (15-methyl-hexadecanoyl, iso-C17) | cytosol | 2.7.8.5 | ECTW09109_RS12665 or ECTW09109_RS15695 | -
isoheptadecanoyl-Phosphatidylglycerophosphate phosphohydrolase | H2O + Phosphatidylglycerophosphate (15-methyl-hexadecanoyl, iso-C17) => Phosphatidylglycerol (15-methyl-hexadecanoyl, iso-C17) + phosphate | cytosol | 3.1.3.27 | ECTW09109_RS22220 or ECTW09109_RS16215 | -
isoheptadecanoyl-CDPdiacylglycerol-serine O-phosphatidyltransferase | CDP-1,2-diisoheptadecanoylglycerol (15-methyl-hexadecanoyl, iso-C17) + L-serine => CMP + H+ + Phosphatidylserine (15-methyl-hexadecanoyl, iso-C17) | cytosol | 2.7.8.8 | ECTW09109_RS08485 | -
isoheptadecanoyl-phosphatidylserine decarboxylase | H+ + Phosphatidylserine (15-methyl-hexadecanoyl, iso-C17) => CO2 + Phosphatidylethanolamine (15-methyl-hexadecanoyl, iso-C17) | cytosol | 4.1.1.65 | ECTW09109_RS00225 | -
Glycerol-3-Phosphate Dehydrogenase (NAD) | Glycerol 3-phosphate + NAD+ <=> Dihydroxyacetone phosphate + H+ + NADH | cytosol | 1.1.1.94 | ECTW09109_RS03110 | -
Alkaline Phosphatase | Dihydroxyacetone phosphate + H2O => glycerone + phosphate | cytosol | 3.1.3.1 | ECTW09109_RS22405 | -
glycerol-3-phosphate dehydrogenase (NADP) | Glycerol 3-phosphate + NADP+ => Dihydroxyacetone phosphate + H+ + NADPH | cytosol | 1.1.1.94 | ECTW09109_RS03110 | -
glycerol-3-phosphate dehydrogenase (ubiquinone-8) | Glycerol 3-phosphate + Ubiquinone-8 => Dihydroxyacetone phosphate + Ubiquinol-8 | cytosol | 1.1.99.5 | ECTW09109_RS04175 or (ECTW09109_RS10325 and ECTW09109_RS10330) | -
glycerol-3-phosphate dehydrogenase (menaquinone-8) | Glycerol 3-phosphate + Menaquinone 8 => Dihydroxyacetone phosphate + Menaquinol 8 | cytosol | 1.1.99.5 | ECTW09109_RS04175 or (ECTW09109_RS10330 and ECTW09109_RS10325) | -
glycerol-3-phosphate dehydrogenase (demethylmenaquinone-8) | 2-Demethylmenaquinone 8 + Glycerol 3-phosphate => 2-Demethylmenaquinol 8 + Dihydroxyacetone phosphate | cytosol | 1.1.99.5 | ECTW09109_RS04175 or (ECTW09109_RS10330 and ECTW09109_RS10325) | -
glycerol 3 phosphate dehydrogenase FAD irreversible | FAD + Glycerol 3-phosphate => Dihydroxyacetone phosphate + FADH2 | cytosol | - | ECTW09109_RS10325 or ECTW09109_RS04175 or ECTW09109_RS10330 | -
Phosphatidylserine syntase (n-C14:0) | CDP-1,2-ditetradecanoylglycerol + L-serine => CMP + H+ + phosphatidylserine (ditetradecanoyl, n-C14:0) | cytosol | 2.7.8.8 | ECTW09109_RS08485 | -
Phosphatidylserine decarboxylase (n-C14:0) | H+ + phosphatidylserine (ditetradecanoyl, n-C14:0) => CO2 + phosphatidylethanolamine (ditetradecanoyl, n-C14:0) | cytosol | 4.1.1.65 | ECTW09109_RS00225 | -
6-carboxyhexanoate-CoA ligase | ATP + CoA + Pimelate => AMP + Pimeloyl-CoA + Diphosphate | cytosol | 6.2.1.14 | - | -
diacylglycerol kinase (n-C12:0) | 1,2-Diacyl-sn-glycerol (didodecanoyl, n-C12:0) + ATP => ADP + H+ + 1,2-didodecanoyl-sn-glycerol 3-phosphate | cytosol | 2.7.1.107 | ECTW09109_RS00885 or ECTW09109_RS19680 | -
diacylglycerol kinase (n-C14:0) | 1,2-Diacyl-sn-glycerol (ditetradecanoyl, n-C14:0) + ATP => ADP + H+ + 1,2-ditetradecanoyl-sn-glycerol 3-phosphate | cytosol | 2.7.1.107 | ECTW09109_RS00885 or ECTW09109_RS19680 | -
diacylglycerol kinase (n-C14:1) | 1,2-Diacyl-sn-glycerol (ditetradec-7-enoyl, n-C14:1) + ATP => ADP + H+ + 1,2-ditetradec-7-enoyl-sn-glycerol 3-phosphate | cytosol | 2.7.1.107 | ECTW09109_RS00885 or ECTW09109_RS19680 | -
diacylglycerol kinase (n-C16:0) | 1,2-Diacyl-sn-glycerol (dihexadecanoyl, n-C16:0) + ATP => ADP + H+ + 1,2-dihexadecanoyl-sn-glycerol 3-phosphate | cytosol | 2.7.1.107 | ECTW09109_RS19680 or ECTW09109_RS00885 | -
diacylglycerol kinase (n-C16:1) | 1,2-Diacyl-sn-glycerol (dihexadec-9-enoyl, n-C16:1) + ATP => ADP + H+ + 1,2-dihexadec-9-enoyl-sn-glycerol 3-phosphate | cytosol | 2.7.1.107 | ECTW09109_RS19680 or ECTW09109_RS00885 | -
diacylglycerol kinase (n-C18:0) | 1,2-Diacyl-sn-glycerol (dioctadecanoyl, n-C18:0) + ATP => ADP + H+ + 1,2-dioctadecanoyl-sn-glycerol 3-phosphate | cytosol | 2.7.1.107 | ECTW09109_RS19680 or ECTW09109_RS00885 | -
diacylglycerol kinase (n-C18:1) | 1,2-Diacyl-sn-glycerol (dioctadec-11-enoyl, n-C18:1) + ATP => ADP + H+ + 1,2-dioctadec-11-enoyl-sn-glycerol 3-phosphate | cytosol | 2.7.1.107 | ECTW09109_RS19680 or ECTW09109_RS00885 | -
Glycerophosphodiester Phosphodiesterase (Glycerophosphocholine) | sn-Glycero-3-phosphocholine + H2O => Choline + Glycerol 3-phosphate + H+ | cytosol | 3.1.4.2, 3.1.4.46 | ECTW09109_RS04060 or ECTW09109_RS10340 | -
anteisoheptadecanoyl-Diacylglycerol kinase | 1,2-Dianteisoheptadecanoyl-sn-glycerol + ATP => ADP + H+ + 1,2-dianteisoheptadecanoyl-sn-glycerol 3-phosphate (14-methyl-hexadecanoyl, anteiso-C17) | cytosol | 2.7.1.107 | ECTW09109_RS00885 or ECTW09109_RS19680 | -
anteisopentadecanoyl-Diacylglycerol kinase | 1,2-Dianteisopentadecanoyl-sn-glycerol + ATP => ADP + H+ + 1,2-dianteisopentadecanoyl-sn-glycerol 3-phosphate (12-methyl-tetradecanoyl, anteiso-C15) | cytosol | 2.7.1.107 | ECTW09109_RS19680 or ECTW09109_RS00885 | -
isoheptadecanoyl-Diacylglycerol kinase | 1,2-Diisoheptadecanoyl-sn-glycerol + ATP => ADP + H+ + 1,2-diisoheptadecanoyl-sn-glycerol 3-phosphate (15-methyl-hexadecanoyl, iso-C17) | cytosol | 2.7.1.107 | ECTW09109_RS19680 or ECTW09109_RS00885 | -
isohexadecanoyl-Diacylglycerol kinase | 1,2-Diisohexadecanoyl-sn-glycerol + ATP => ADP + H+ + 1,2-diisohexadecanoyl-sn-glycerol 3-phosphate (14-methyl-pentadecanoyl, iso-C16) | cytosol | 2.7.1.107 | ECTW09109_RS19680 or ECTW09109_RS00885 | -
isopentadecanoyl-Diacylglycerol kinase | 1,2-Diisopentadecanoyl-sn-glycerol + ATP => ADP + H+ + 1,2-diisopentadecanoyl-sn-glycerol 3-phosphate (13-methyl-tetradecanoyl, iso-C15) | cytosol | 2.7.1.107 | ECTW09109_RS00885 or ECTW09109_RS19680 | -
isotetradecanoyl-Diacylglycerol kinase | 1,2-Diisotetradecanoyl-sn-glycerol + ATP => ADP + H+ + 1,2-diisotetradecanoyl-sn-glycerol 3-phosphate (12-methyl-tridecanoyl, iso-C14) | cytosol | 2.7.1.107 | ECTW09109_RS00885 or ECTW09109_RS19680 | -
Lysophospholipase L1 (2-acylglycerophosphoethanolamine, n-C12:0) | 1-Acyl-sn-glycero-3-phosphoethanolamine (n-C12:0) + H2O => laurate + sn-Glycero-3-phosphoethanolamine + H+ | cytosol | 3.1.1.5 | ECTW09109_RS01860 | -
Glycerophosphodiester phosphodiesterase (Glycerophosphoethanolamine) | sn-Glycero-3-phosphoethanolamine + H2O => Ethanolamine + Glycerol 3-phosphate + H+ | cytosol | 3.1.4.46 | ECTW09109_RS04060 or ECTW09109_RS10340 | -
Lysophospholipase L1 (2-acylglycerophosphoethanolamine, n-C14:0) | 1-Acyl-sn-glycero-3-phosphoethanolamine (n-C14:0) + H2O => sn-Glycero-3-phosphoethanolamine + H+ + tetradecanoate (n-C14:0) | cytosol | 3.1.1.5 | ECTW09109_RS01860 | -
Lysophospholipase L1 (2-acylglycerophosphoethanolamine, n-C14:1) | 1-Acyl-sn-glycero-3-phosphoethanolamine (n-C14:1) + H2O => sn-Glycero-3-phosphoethanolamine + H+ + tetradecenoate (n-C14:1) | cytosol | 3.1.1.5 | ECTW09109_RS01860 | -
Lysophospholipase L1 (2-acylglycerophosphoethanolamine, n-C16:0) | 1-Acyl-sn-glycero-3-phosphoethanolamine (n-C16:0) + H2O => sn-Glycero-3-phosphoethanolamine + H+ + Hexadecanoate (n-C16:0) | cytosol | 3.1.1.5 | ECTW09109_RS01860 | -
Lysophospholipase L1 (2-acylglycerophosphoethanolamine, n-C16:1) | 1-Acyl-sn-glycero-3-phosphoethanolamine (n-C16:1) + H2O => sn-Glycero-3-phosphoethanolamine + H+ + Hexadecenoate (n-C16:1) | cytosol | 3.1.1.5 | ECTW09109_RS01860 | -
Lysophospholipase L1 (2-acylglycerophosphoethanolamine, n-C18:0) | 1-Acyl-sn-glycero-3-phosphoethanolamine (n-C18:0) + H2O => sn-Glycero-3-phosphoethanolamine + H+ + octadecanoate (n-C18:0) | cytosol | 3.1.1.5 | ECTW09109_RS01860 | -
Lysophospholipase L1 (2-acylglycerophosphoethanolamine, n-C18:1) | 1-Acyl-sn-glycero-3-phosphoethanolamine (n-C18:1) + H2O => sn-Glycero-3-phosphoethanolamine + H+ + octadecenoate (n-C18:1) | cytosol | 3.1.1.5 | ECTW09109_RS01860 | -
Lysophospholipase L1 (2-acylglycerophosphoglycerol, n-C12:0) | 1-Acyl-sn-glycero-3-phosphoglycerol (n-C12:0) + H2O => laurate + Glycerophosphoglycerol + H+ | cytosol | 3.1.1.5 | ECTW09109_RS01860 | -
Glycerophosphodiester phosphodiesterase (Glycerophosphoglycerol) | Glycerophosphoglycerol + H2O => Glycerol 3-phosphate + Glycerol + H+ | cytosol | 3.1.4.46 | ECTW09109_RS04060 or ECTW09109_RS10340 | -
Lysophospholipase L1 (2-acylglycerophosphoglycerol, n-C14:0) | 1-Acyl-sn-glycero-3-phosphoglycerol (n-C14:0) + H2O => Glycerophosphoglycerol + H+ + tetradecanoate (n-C14:0) | cytosol | 3.1.1.5 | ECTW09109_RS01860 | -
Lysophospholipase L1 (2-acylglycerophosphoglycerol, n-C14:1) | 1-Acyl-sn-glycero-3-phosphoglycerol (n-C14:1) + H2O => Glycerophosphoglycerol + H+ + tetradecenoate (n-C14:1) | cytosol | 3.1.1.5 | ECTW09109_RS01860 | -
Lysophospholipase L1 (2-acylglycerophosphoglycerol, n-C16:0) | 1-Acyl-sn-glycero-3-phosphoglycerol (n-C16:0) + H2O => Glycerophosphoglycerol + H+ + Hexadecanoate (n-C16:0) | cytosol | 3.1.1.5 | ECTW09109_RS01860 | -
Lysophospholipase L1 (2-acylglycerophosphoglycerol, n-C16:1) | 1-Acyl-sn-glycero-3-phosphoglycerol (n-C16:1) + H2O => Glycerophosphoglycerol + H+ + Hexadecenoate (n-C16:1) | cytosol | 3.1.1.5 | ECTW09109_RS01860 | -
Lysophospholipase L1 (2-acylglycerophosphoglycerol, n-C18:0) | 1-Acyl-sn-glycero-3-phosphoglycerol (n-C18:0) + H2O => Glycerophosphoglycerol + H+ + octadecanoate (n-C18:0) | cytosol | 3.1.1.5 | ECTW09109_RS01860 | -
Lysophospholipase L1 (2-acylglycerophosphoglycerol, n-C18:1) | 1-Acyl-sn-glycero-3-phosphoglycerol (n-C18:1) + H2O => Glycerophosphoglycerol + H+ + octadecenoate (n-C18:1) | cytosol | 3.1.1.5 | ECTW09109_RS01860 | -
Lysophospholipase L2 (2-acylglycerophosphotidate, n-C12:0) | 2-dodecanoyl-sn-glycerol 3-phosphate + H2O => laurate + Glycerol 3-phosphate + 2 H+ | cytosol | 3.1.1.5 | ECTW09109_RS01860 | -
Lysophospholipase L2 (2-acylglycerophosphotidate, n-C14:0) | 2-tetradecanoyl-sn-glycerol 3-phosphate + H2O => Glycerol 3-phosphate + 2 H+ + tetradecanoate (n-C14:0) | cytosol | 3.1.1.5 | ECTW09109_RS01860 | -
Lysophospholipase L2 (2-acylglycerophosphotidate, n-C14:1) | 2-tetradec-7-enoyl-sn-glycerol 3-phosphate + H2O => Glycerol 3-phosphate + 2 H+ + tetradecenoate (n-C14:1) | cytosol | 3.1.1.5 | ECTW09109_RS01860 | -
Lysophospholipase L2 (2-acylglycerophosphotidate, n-C16:0) | 2-hexadecanoyl-sn-glycerol 3-phosphate + H2O => Glycerol 3-phosphate + 2 H+ + Hexadecanoate (n-C16:0) | cytosol | 3.1.1.5 | ECTW09109_RS01860 | -
Lysophospholipase L2 (2-acylglycerophosphotidate, n-C16:1) | 2-hexadec-9-enoyl-sn-glycerol 3-phosphate + H2O => Glycerol 3-phosphate + 2 H+ + Hexadecenoate (n-C16:1) | cytosol | 3.1.1.5 | ECTW09109_RS01860 | -
Lysophospholipase L2 (2-acylglycerophosphotidate, n-C18:0) | 2-octadecanoyl-sn-glycerol 3-phosphate + H2O => Glycerol 3-phosphate + 2 H+ + octadecanoate (n-C18:0) | cytosol | 3.1.1.5 | ECTW09109_RS01860 | -
Lysophospholipase L2 (2-acylglycerophosphotidate, n-C18:1) | 2-octadec-11-enoyl-sn-glycerol 3-phosphate + H2O => Glycerol 3-phosphate + 2 H+ + octadecenoate (n-C18:1) | cytosol | 3.1.1.5 | ECTW09109_RS01860 | -
Lysophospholipase L2 (2-acylglycerophosphoethanolamine, n-C12:0) | 2-Acyl-sn-glycero-3-phosphoethanolamine (n-C12:0) + H2O => laurate + sn-Glycero-3-phosphoethanolamine + H+ | cytosol | 3.1.1.5 | ECTW09109_RS01860 | -
Lysophospholipase L2 (2-acylglycerophosphoethanolamine, n-C14:0) | 2-Acyl-sn-glycero-3-phosphoethanolamine (n-C14:0) + H2O => sn-Glycero-3-phosphoethanolamine + H+ + tetradecanoate (n-C14:0) | cytosol | 3.1.1.5 | ECTW09109_RS01860 | -
Lysophospholipase L2 (2-acylglycerophosphoethanolamine, n-C14:1) | 2-Acyl-sn-glycero-3-phosphoethanolamine (n-C14:1) + H2O => sn-Glycero-3-phosphoethanolamine + H+ + tetradecenoate (n-C14:1) | cytosol | 3.1.1.5 | ECTW09109_RS01860 | -
Lysophospholipase L2 (2-acylglycerophosphoethanolamine, n-C16:0) | 2-Acyl-sn-glycero-3-phosphoethanolamine (n-C16:0) + H2O => sn-Glycero-3-phosphoethanolamine + H+ + Hexadecanoate (n-C16:0) | cytosol | 3.1.1.5 | ECTW09109_RS01860 | -
Lysophospholipase L2 (2-acylglycerophosphoethanolamine, n-C16:1) | 2-Acyl-sn-glycero-3-phosphoethanolamine (n-C16:1) + H2O => sn-Glycero-3-phosphoethanolamine + H+ + Hexadecenoate (n-C16:1) | cytosol | 3.1.1.5 | ECTW09109_RS01860 | -
Lysophospholipase L2 (2-acylglycerophosphoethanolamine, n-C18:0) | 2-Acyl-sn-glycero-3-phosphoethanolamine (n-C18:0) + H2O => sn-Glycero-3-phosphoethanolamine + H+ + octadecanoate (n-C18:0) | cytosol | 3.1.1.5 | ECTW09109_RS01860 | -
Lysophospholipase L2 (2-acylglycerophosphoethanolamine, n-C18:1) | 2-Acyl-sn-glycero-3-phosphoethanolamine (n-C18:1) + H2O => sn-Glycero-3-phosphoethanolamine + H+ + octadecenoate (n-C18:1) | cytosol | 3.1.1.5 | ECTW09109_RS01860 | -
Lysophospholipase L2 (2-acylglycerophosphoglycerol, n-C12:0) | 2-Acyl-sn-glycero-3-phosphoglycerol (n-C12:0) + H2O => laurate + Glycerophosphoglycerol + H+ | cytosol | 3.1.1.5 | ECTW09109_RS01860 | -
Lysophospholipase L2 (2-acylglycerophosphoglycerol, n-C14:0) | 2-Acyl-sn-glycero-3-phosphoglycerol (n-C14:0) + H2O => Glycerophosphoglycerol + H+ + tetradecanoate (n-C14:0) | cytosol | 3.1.1.5 | ECTW09109_RS01860 | -
Lysophospholipase L2 (2-acylglycerophosphoglycerol, n-C14:1) | 2-Acyl-sn-glycero-3-phosphoglycerol (n-C14:1) + H2O => Glycerophosphoglycerol + H+ + tetradecenoate (n-C14:1) | cytosol | 3.1.1.5 | ECTW09109_RS01860 | -
Lysophospholipase L2 (2-acylglycerophosphoglycerol, n-C16:0) | 2-Acyl-sn-glycero-3-phosphoglycerol (n-C16:0) + H2O => Glycerophosphoglycerol + H+ + Hexadecanoate (n-C16:0) | cytosol | 3.1.1.5 | ECTW09109_RS01860 | -
Lysophospholipase L2 (2-acylglycerophosphoglycerol, n-C16:1) | 2-Acyl-sn-glycero-3-phosphoglycerol (n-C16:1) + H2O => Glycerophosphoglycerol + H+ + Hexadecenoate (n-C16:1) | cytosol | 3.1.1.5 | ECTW09109_RS01860 | -
Lysophospholipase L2 (2-acylglycerophosphoglycerol, n-C18:0) | 2-Acyl-sn-glycero-3-phosphoglycerol (n-C18:0) + H2O => Glycerophosphoglycerol + H+ + octadecanoate (n-C18:0) | cytosol | 3.1.1.5 | ECTW09109_RS01860 | -
Lysophospholipase L2 (2-acylglycerophosphoglycerol, n-C18:1) | 2-Acyl-sn-glycero-3-phosphoglycerol (n-C18:1) + H2O => Glycerophosphoglycerol + H+ + octadecenoate (n-C18:1) | cytosol | 3.1.1.5 | ECTW09109_RS01860 | -

Subsystem: Glycerophospholipid metabolism